One subsystem of Lactobacillus brevis TMW 1.6 (Tjmoutinho/Lactobacillus), a genome-scale metabolic model of Levilactobacillus brevis: 3 reactions and 4 genes.
The model file names no subsystems; reactions are grouped by the subsystem or pathway that their identifiers have in BiGG, VMH, KEGG or MetaCyc, so a group may be only a fragment of its pathway.

1. N-Acetyl-beta-alanine amidohydrolase, EC 3.5.1.21
   H2O + N-Acetyl-beta-alanine ⇌ Acetate + beta-Alanine  (cytosol)
   Genes: 1580__SBML_DOT3SBML_DOT__peg_._935

2. 3-aminopropanal:NAD+ oxidoreductase, EC 1.2.1.-, 1.2.1.19, 1.2.1.3
   NADH + 2 H+ + beta-Alanine ⇌ H2O + NAD + 3-Aminopropanal  (cytosol)
   Genes: 1580__SBML_DOT3SBML_DOT__peg_._1394

3. L-aspartate 1-carboxy-lyase (beta-alanine-forming), EC 4.1.1.11, 4.1.1.15
   L-Aspartate + H+ → CO2 + beta-Alanine  (cytosol)
   Genes: 1580__SBML_DOT3SBML_DOT__peg_._1415 or 1580__SBML_DOT3SBML_DOT__peg_._2037

Subsystem: beta-Alanine metabolism